mannitol cycle in an organism or community that the file does not name
Subsystem of filtered-Reactions.tbl (DriesClose/Validation-PaRMMoSaHN), a genome-scale metabolic model of an organism or community that the file does not name. It holds 5 reactions and 3 genes.

reaction | equation | compartment | EC | gene rule | PMID
D-Mannitol-1-phosphate:NAD+ 5-oxidoreductase | NAD + D-mannitol-1-phosphate <=> H+ + NADH + D-fructose-6-phosphate | cytosol | 1.1.1.17 | MAHDIM_00590 | -
ATP:D-fructose 6-phosphotransferase | ATP + D-Fructose => H+ + ADP + D-fructose-6-phosphate | cytosol | 2.7.1.4 | MAHDIM_03950 or MAHDIM_08080 | -
ATP:D-fructose 6-phosphotransferase | ATP + D-Fructose => H+ + ADP + 6-O-phosphonato-beta-D-fructofuranose | cytosol | 2.7.1.4 | MAHDIM_03950 or MAHDIM_08080 | -
D-Mannitol-1-phosphate:NAD+ 5-oxidoreductase | NAD + D-mannitol-1-phosphate <=> H+ + NADH + 6-O-phosphonato-beta-D-fructofuranose | cytosol | 1.1.1.17 | MAHDIM_00590 | -
ATP:D-fructose 6-phosphotransferase | ATP + FRUCTOSE => H+ + ADP + 6-O-phosphonato-beta-D-fructofuranose | cytosol | 2.7.1.4 | MAHDIM_03950 or MAHDIM_08080 | -

Genes: MAHDIM_00590, MAHDIM_03950, MAHDIM_08080